AGORA2 Bacteroides fragilis CL05T12C13: Pyrimidine catabolism
Organism: Bacteroides fragilis CL05T12C13
15 reactions and 19 genes.

1. ATP:2-deoxy-5-hydroxymethylcytidine-5-diphosphate phosphotransferase (2DOHMC5DPT)
   2-Deoxy-5-hydroxymethylcytidine-5-diphosphate + ATP <=> 2-Deoxy-5-hydroxymethylcytidine-5-triphosphate + ADP  (cytosol)
   Genes: WP_008770040.1

2. ATP:5-hydroxymethyldeoxycytidylate phosphotransferase (5HMDOCPT)
   2-Deoxy-5-hydroxymethylcytidine-5-diphosphate + ADP <=> 2-Deoxy-5-hydroxymethylcytidine 5-phosphate + ATP  (cytosol)
   Genes: WP_005789917.1

3. dCMP deaminase irreversible (DCMPDAi)
   dCMP + H2O + H+ => dUMP + Ammonium  (cytosol)
   Genes: HMPREF1080_RS16930

4. 5-Nucleotidase (dUMP) (NTD1), EC 3.1.3.5, 3.1.3.89
   dUMP + H2O => Deoxyuridine + phosphate  (cytosol)
   Genes: (HMPREF1080_RS12465 or HMPREF1080_RS18735 or HMPREF1080_RS18740 or HMPREF1080_RS01085 or WP_005801567.1) or HMPREF1080_RS17815

5. dCTP aminohydrolase (dUMP-forming) (DCTPAH)
   dCTP + 2 H2O => dUMP + Ammonium + Diphosphate  (cytosol)
   Genes: HMPREF1080_RS14310 or WP_005800760.1

6. NAD dependent dihydoorotic acid dehydrogenase (DHORDnad)
   (S)-dihydroorotate + NAD+ => H+ + NADH + Orotate  (cytosol)
   Genes: 997881.3.3268_11.peg or 997881.3.3269_10.peg

7. Dihydropyrimidinase (5, 6-Dihydrouracil) (DHPM1), EC 3.5.2.2
   5,6-dihydrouracil + H2O => N-carbamoyl-beta-alaninate + H+  (cytosol)
   Genes: HMPREF1080_RS15540

8. Dihydropyrimidinase (Dihydrothymine) (DHPM2), EC 3.5.2.2
   5,6-dihydrothymine + H2O => 3-Ureidoisobutyrate + H+  (cytosol)
   Genes: HMPREF1080_RS15540

9. DUTP Diphosphatase (DUTPDP), EC 3.6.1.-, 3.6.1.23, 3.6.1.9
   dUTP + H2O => dUMP + H+ + Diphosphate  (cytosol)
   Genes: (HMPREF1080_RS19745 or WP_005784036.1) or (WP_005802007.1 or HMPREF1080_RS20740)

10. 5-Nucleotidase (UMP) (NTD2), EC 3.1.3.5
   H2O + UMP => phosphate + Uridine  (cytosol)
   Genes: HMPREF1080_RS18740 or HMPREF1080_RS01085 or WP_005801567.1 or HMPREF1080_RS12465 or HMPREF1080_RS18735

11. 5-Nucleotidase (dCMP) (NTD3), EC 3.1.3.5, 3.1.3.89
   dCMP + H2O => Deoxycytidine + phosphate  (cytosol)
   Genes: HMPREF1080_RS18740 or HMPREF1080_RS01085 or WP_005801567.1 or HMPREF1080_RS12465 or HMPREF1080_RS18735

12. Deoxycytidine Deaminase (DCYTD), EC 3.5.4.5
   Deoxycytidine + H2O + H+ => Deoxyuridine + Ammonium  (cytosol)
   Genes: (HMPREF1080_RS14310 or WP_005800760.1) or HMPREF1080_RS09620

13. 5-Nucleotidase (CMP) (NTD4), EC 3.1.3.5, 3.1.3.91
   CMP + H2O => Cytidine + phosphate  (cytosol)
   Genes: HMPREF1080_RS12465 or HMPREF1080_RS18735 or WP_005801567.1 or HMPREF1080_RS18740 or HMPREF1080_RS01085

14. Cytidine Deaminase (CYTD), EC 3.5.4.5
   Cytidine + H2O + H+ => Ammonium + Uridine  (cytosol)
   Genes: (WP_005800760.1 or HMPREF1080_RS14310) or HMPREF1080_RS09620

15. 5-Nucleotidase (dTMP) (NTD5), EC 3.1.3.35, 3.1.3.5, 3.1.3.89
   dTMP + H2O => phosphate + Thymidine  (cytosol)
   Genes: WP_005801567.1 or HMPREF1080_RS18740 or HMPREF1080_RS01085 or HMPREF1080_RS12465 or HMPREF1080_RS18735

Genes: WP_008770040.1, WP_005789917.1, WP_005800760.1, HMPREF1080_RS14310, HMPREF1080_RS09620, HMPREF1080_RS16930, 997881.3.3268_11.peg, 997881.3.3269_10.peg, HMPREF1080_RS15540, HMPREF1080_RS19745, WP_005784036.1, WP_005802007.1, HMPREF1080_RS20740, HMPREF1080_RS12465, HMPREF1080_RS18735, HMPREF1080_RS18740, HMPREF1080_RS01085, WP_005801567.1, HMPREF1080_RS17815